Organism: Rattus norvegicus
Category: Metabolic
Propagated by homology from PW020929

Summary
A triglyceride (TG, triacylglycerol, TAG, or triacylglyceride) is an ester derived from glycerol and three fatty acids. Triglycerides are the main constituents of body fat in humans and other animals, as well as vegetable fat. They are also present in the blood to enable the bidirectional transference of adipose fat and blood glucose from the liver, and are a major component of human skin oils. (Wikipedia) De novo biosynthesis of triglycerides is also known as the phosphatidic acid pathway, and it is mainly associated with the liver and adipose tissue. All membrane-localized enzymes are coloured dark green in the image. First, dihydroxyacetone phosphate (or glycerone phosphate) from glycolysis is used by the cytosolic enzyme glycerol-3-phosphate dehydrogenase [NAD(+)] to synthesize sn-glycerol 3-phosphate. Second, the mitochondrial outer membrane enzyme glycerol-3-phosphate acyltransferase esterifies an acyl-group to the sn-1 position of sn-glycerol 3-phosphate to form 1-acyl-sn-glycerol 3-phosphate (lysophosphatidic acid or LPA). The next three steps are localized to the endoplasmic reticulum membrane. The enzyme 1-acyl-sn-glycerol-3-phosphate acyltransferase converts LPA into phosphatidic acid (1,2-diacyl-sn-glycerol 3-phosphate) by esterifying an acyl-group to the sn-2 position of the glycerol backbone. Next, magnesium-dependent phosphatidate phosphatase catalyzes the conversion of phosphatidic acid into diacylglycerol. Last, the enzyme diacylglycerol O-acyltransferase synthesizes triacylglycerol from diacylglycerol and a fatty acyl-CoA.

Proteins
Glycerol-3-phosphate dehydrogenase [NAD(+)], cytoplasmic (Gpd1, Q5I0F4)

Metabolites
cis-Vaccenoyl-CoA; Coenzyme A; DG(22:0/22:6(4Z,7Z,10Z,13Z,16Z,19Z)/0:0); Dihydroxyacetone phosphate; Docosahexaenoyl-CoA; Docosanoyl-CoA; Glycerol 3-phosphate; Hydrogen Ion; LysoPA(22:0/0:0); NAD; NADH; PA(22:0/22:6(4Z,7Z,10Z,13Z,16Z,19Z)); Phosphate; TG(22:0/22:6(4Z,7Z,10Z,13Z,16Z,19Z)/18:1(11Z)); Water

Reactions among these elements
1. Dihydroxyacetone phosphate + NADH => Glycerol 3-phosphate + NAD; catalysed by Glycerol-3-phosphate dehydrogenase [NAD(+)], cytoplasmic
2. Docosanoyl-CoA + Glycerol 3-phosphate => Coenzyme A + LysoPA(22:0/0:0); catalysed by Glycerol-3-phosphate acyltransferase (Gpat2)
3. LysoPA(22:0/0:0) + Docosahexaenoyl-CoA => Coenzyme A + PA(22:0/22:6(4Z,7Z,10Z,13Z,16Z,19Z)); catalysed by 1-Acyl-sn-glycerol-3-phosphate acyltransferase
4. PA(22:0/22:6(4Z,7Z,10Z,13Z,16Z,19Z)) + Water => DG(22:0/22:6(4Z,7Z,10Z,13Z,16Z,19Z)/0:0) + Phosphate; catalysed by Phosphatidate phosphatase
5. DG(22:0/22:6(4Z,7Z,10Z,13Z,16Z,19Z)/0:0) + cis-Vaccenoyl-CoA => TG(22:0/22:6(4Z,7Z,10Z,13Z,16Z,19Z)/18:1(11Z)) + Coenzyme A; catalysed by Diacylglycerol O-acyltransferase

Pathway: De Novo Triacylglycerol Biosynthesis TG(22:0/22:6(4Z,7Z,10Z,13Z,16Z,19Z)/18:1(11Z)) (PW171544)